One subsystem of Path2Models BMID000000142648, a genome-scale metabolic model of Fibrobacter succinogenes (strain ATCC 19169 / S85): 24 reactions and 12 genes.
The model assigns no subsystems; reactions are grouped by the KEGG pathway of their KEGG reaction, so a group may be only a fragment of its pathway. Arrows are two-way because the pipeline did not curate directions.

1. 5,10-Methylenetetrahydrofolate:dUMP C-methyltransferase, EC 2.1.1.45
   (6R)-5,10-methylenetetrahydrofolate + dUMP ⇌ dTMP + dihydrofolate(2-)  (intracellular)
   Genes: FSU_3079
   KEGG R02101

2. 5,6,7,8-tetrahydrofolate:NAD+ oxidoreductase, EC 1.5.1.3
   H(+) + NADH(2-) + dihydrofolate(2-) ⇌ (6S)-5,6,7,8-tetrahydrofolate + NAD(+)  (intracellular)
   Genes: FSU_0413
   KEGG R00936

3. dihydrofolate:NAD+ oxidoreductase, EC 1.5.1.3
   H(+) + NADH(2-) + folate ⇌ dihydrofolate(2-) + NAD(+)  (intracellular)
   Genes: FSU_0413
   KEGG R02235

4. 5,6,7,8-tetrahydrofolate:NADP+ oxidoreductase, EC 1.5.1.3
   H(+) + dihydrofolate(2-) + NADPH ⇌ NADP(+) + (6S)-5,6,7,8-tetrahydrofolate  (intracellular)
   Genes: FSU_0413
   KEGG R00939

5. dihydrofolate:NADP+ oxidoreductase, EC 1.5.1.3
   H(+) + NADPH + folate ⇌ dihydrofolate(2-) + NADP(+)  (intracellular)
   Genes: FSU_0413
   KEGG R02236

6. 5-methyltetrahydrofolate:NADP+ oxidoreductase, EC 1.5.1.20, 1.7.99.5
   H(+) + (6R)-5,10-methylenetetrahydrofolate + NADPH ⇌ 5-methyltetrahydrofolate(2-) + NADP(+)  (intracellular)
   Genes: FSU_1002
   KEGG R01224

7. 5-Methyltetrahydrofolate:L-homocysteine S-methyltransferase, EC 2.1.1.13, 2.1.1.14
   L-methionine zwitterion + (6S)-5,6,7,8-tetrahydrofolate ⇌ homocysteine zwitterion + 5-methyltetrahydrofolate(2-)  (intracellular)
   Genes: FSU_1627
   KEGG R00946

8. 5-methyltetrahydrofolate:NAD+ oxidoreductase, EC 1.5.1.20
   H(+) + NADH(2-) + (6R)-5,10-methylenetetrahydrofolate ⇌ 5-methyltetrahydrofolate(2-) + NAD(+)  (intracellular)
   Genes: FSU_1002
   KEGG R07168

9. 5-methyltetrahydrofolate:ferredoxin oxidoreductase, EC 1.5.7.1
   2 H(+) + 2 reduced ferredoxin + (6R)-5,10-methylenetetrahydrofolate ⇌ 2 oxidized ferredoxin + 5-methyltetrahydrofolate(2-)  (intracellular)
   Genes: FSU_1002
   KEGG R01217

10. 5,6,7,8-tetrahydrofolate:NAD+ oxidoreductase, EC 1.5.1.3
   2 H(+) + 2 NADH(2-) + folate ⇌ (6S)-5,6,7,8-tetrahydrofolate + 2 NAD(+)  (intracellular)
   Genes: FSU_0413
   KEGG R00937

11. 5,10-methylenetetrahydrofolate:NAD+ oxidoreductase, EC 1.5.1.15, 1.5.1.5
   (6R)-5,10-methylenetetrahydrofolate + NAD(+) ⇌ NADH(2-) + (6R)-5,10-methenyltetrahydrofolate  (intracellular)
   Genes: FSU_1983
   KEGG R01218

12. R04326, EC 2.1.2.2
   H2O + N(1)-(5-phospho-D-ribosyl)glycinamide(1-) + (6R)-5,10-methenyltetrahydrofolate ⇌ 2 H(+) + N(2)-formyl-N(1)-(5-phospho-D-ribosyl)glycinamide(2-) + (6S)-5,6,7,8-tetrahydrofolate  (intracellular)
   Genes: FSU_0980 or FSU_3274
   KEGG R04326

13. 10-Formyltetrahydrofolate:5'-phosphoribosylglycinamide formyltransferase, EC 2.1.2.2
   H(+) + N(2)-formyl-N(1)-(5-phospho-D-ribosyl)glycinamide(2-) + (6S)-5,6,7,8-tetrahydrofolate ⇌ 10-formyltetrahydrofolate(2-) + N(1)-(5-phospho-D-ribosyl)glycinamide(1-)  (intracellular)
   Genes: FSU_0980 or FSU_3274 or FSU_0130
   KEGG R04325

14. 10-Formyltetrahydrofolate:5'-phosphoribosyl-5-amino-4-imidazolecarboxamide formyltransferase, EC 2.1.2.3
   10-formyltetrahydrofolate(2-) + 5-amino-1-(5-phospho-D-ribosyl)imidazole-4-carboxamide(2-) ⇌ 5-formamido-1-(5-phospho-D-ribosyl)imidazole-4-carboxamide(2-) + (6S)-5,6,7,8-tetrahydrofolate  (intracellular)
   Genes: FSU_0130 or FSU_0980 or FSU_3274
   KEGG R04560

15. 5,10-Methylenetetrahydrofolate:glycine hydroxymethyltransferase, EC 2.1.2.1
   (6R)-5,10-methylenetetrahydrofolate + H2O + glycine ⇌ L-serine + (6S)-5,6,7,8-tetrahydrofolate  (intracellular)
   Genes: FSU_3049
   KEGG R00945

16. 10-Formyltetrahydrofolate amidohydrolase, EC 3.5.1.10
   H2O + 10-formyltetrahydrofolate(2-) ⇌ H(+) + formate + (6S)-5,6,7,8-tetrahydrofolate  (intracellular)
   Genes: FSU_0882
   KEGG R00944

17. Formate:tetrahydrofolate ligase (ADP-forming), EC 3.5.4.9, 6.3.4.3
   ATP + formate + (6S)-5,6,7,8-tetrahydrofolate ⇌ 10-formyltetrahydrofolate(2-) + ADP + phosphate  (intracellular)
   Genes: FSU_0130 or FSU_0980 or FSU_3274
   KEGG R00943

18. 5,10-Methenyltetrahydrofolate 5-hydrolase (decyclizing), EC 3.5.4.9, 6.3.4.3
   H2O + (6R)-5,10-methenyltetrahydrofolate ⇌ H(+) + 10-formyltetrahydrofolate(2-)  (intracellular)
   Genes: FSU_1983
   KEGG R01655

19. 10-Formyltetrahydrofolate:L-methionyl-tRNA N-formyltransferase, EC 2.1.2.9
   (6S)-5,6,7,8-tetrahydrofolate + N-formylmethionyl-tRNA(fMet) ⇌ 10-formyltetrahydrofolate(2-) + Met-tRNA(Met)  (intracellular)
   Genes: FSU_2776
   KEGG R03940

20. 5,6,7,8-tetrahydrofolate:NADP+ oxidoreductase, EC 1.5.1.3
   2 H(+) + 2 NADPH + folate ⇌ 2 NADP(+) + (6S)-5,6,7,8-tetrahydrofolate  (intracellular)
   Genes: FSU_0413
   KEGG R00940

21. 5,10-methylenetetrahydrofolate:NADP+ oxidoreductase, EC 1.5.1.5
   (6R)-5,10-methylenetetrahydrofolate + NADP(+) ⇌ (6R)-5,10-methenyltetrahydrofolate + NADPH  (intracellular)
   Genes: FSU_1983
   KEGG R01220

22. 5-Formyltetrahydrofolate cyclo-ligase (ADP-forming), EC 6.3.3.2
   H(+) + ATP + 5-Formyltetrahydrofolate ⇌ H(+) + (6R)-5,10-methenyltetrahydrofolate + ADP + phosphate  (intracellular)
   Genes: FSU_0909
   KEGG R02301

23. 5,10-Methylenetetrahydrofolate:D-alanine 2-hydroxymethyltransferase, EC 2.1.2.7
   D-alanine zwitterion + (6R)-5,10-methylenetetrahydrofolate + H2O ⇌ 2-methylserine zwitterion + (6S)-5,6,7,8-tetrahydrofolate  (intracellular)
   Genes: FSU_3049
   KEGG R01225

24. S-aminomethyldihydrolipoylprotein:(6S)-tetrahydrofolate aminomethyltransferase (ammonia-forming), EC 2.1.2.10
   NH4(+) + dihydrolipoylprotein + (6R)-5,10-methylenetetrahydrofolate ⇌ (6S)-5,6,7,8-tetrahydrofolate + S(8)-aminomethyldihydrolipoylprotein  (intracellular)
   Genes: FSU_3049
   KEGG R04125

Genes: FSU_0980, FSU_3274, FSU_0130, FSU_3079, FSU_3049, FSU_1627, FSU_0882, FSU_0413, FSU_1002, FSU_1983, FSU_0909, FSU_2776

Subsystem: One carbon pool by folate